Monobactam biosynthesis - Dehalobacter sp. CP
KEGG pathway deha00261
Organism: Dehalobacter sp. CP (Prokaryotes > Bacteria > Clostridia > Dehalobacter)
Derived from the reference map by orthology, which does not show that the pathway is active here.
Only part of this genome's gene assignments is listed here.
Class: Metabolism > Biosynthesis of other secondary metabolites

## Reactions
  L-Aspartate => 4-Phospho-L-aspartate. ATP + L-Aspartate <=> ADP + 4-Phospho-L-aspartate (R00480, EC 2.7.2.4). Catalysed by aspartate kinase: dapG (AAH944_04985).
  Pyruvate + L-Aspartate 4-semialdehyde => (2S,4S)-4-Hydroxy-2,3,4,5-tetrahydrodipicolinate. L-Aspartate 4-semialdehyde + Pyruvate <=> (2S,4S)-4-Hydroxy-2,3,4,5-tetrahydrodipicolinate + H2O (R10147, EC 4.3.3.7). Catalysed by 4-hydroxy-tetrahydrodipicolinate synthase: dapA (AAH944_04990).
  (2S,4S)-4-Hydroxy-2,3,4,5-tetrahydrodipicolinate => 2,3,4,5-Tetrahydrodipicolinate. 2,3,4,5-Tetrahydrodipicolinate + NAD+ + H2O <=> (2S,4S)-4-Hydroxy-2,3,4,5-tetrahydrodipicolinate + NADH + H+ (R04198, EC 1.17.1.8). Catalysed by 4-hydroxy-tetrahydrodipicolinate reductase: dapB (AAH944_04965).
  (2S,4S)-4-Hydroxy-2,3,4,5-tetrahydrodipicolinate => 2,3,4,5-Tetrahydrodipicolinate. 2,3,4,5-Tetrahydrodipicolinate + NADP+ + H2O <=> (2S,4S)-4-Hydroxy-2,3,4,5-tetrahydrodipicolinate + NADPH + H+ (R04199, EC 1.17.1.8). Catalysed by 4-hydroxy-tetrahydrodipicolinate reductase: dapB.
